Organism: Bos taurus
Category: Metabolite Pathway / Metabolic
Propagated by homology from SMP0024638

## Summary
A triglyceride (TG, triacylglycerol, TAG, or triacylglyceride) is an ester derived from glycerol and three fatty acids. Triglycerides are the main constituents of body fat in humans and other animals, as well as vegetable fat. They are also present in the blood to enable the bidirectional transference of adipose fat and blood glucose from the liver, and are a major component of human skin oils. (Wikipedia) De novo biosynthesis of triglycerides is also known as the phosphatidic acid pathway, and it is mainly associated with the liver and adipose tissue. All membrane-localized enzymes are coloured dark green in the image. First, dihydroxyacetone phosphate (or glycerone phosphate) from glycolysis is used by the cytosolic enzyme glycerol-3-phosphate dehydrogenase [NAD(+)] to synthesize sn-glycerol 3-phosphate. Second, the mitochondrial outer membrane enzyme glycerol-3-phosphate acyltransferase esterifies an acyl-group to the sn-1 position of sn-glycerol 3-phosphate to form 1-acyl-sn-glycerol 3-phosphate (lysophosphatidic acid or LPA). The next three steps are localized to the endoplasmic reticulum membrane. The enzyme 1-acyl-sn-glycerol-3-phosphate acyltransferase converts LPA into phosphatidic acid (1,2-diacyl-sn-glycerol 3-phosphate) by esterifying an acyl-group to the sn-2 position of the glycerol backbone. Next, magnesium-dependent phosphatidate phosphatase catalyzes the conversion of phosphatidic acid into diacylglycerol. Last, the enzyme diacylglycerol O-acyltransferase synthesizes triacylglycerol from diacylglycerol and a fatty acyl-CoA.

## Reactions among these elements
1. Dihydroxyacetone phosphate + NADH => Glycerol 3-phosphate + NAD; catalyst: Glycerol-3-phosphate dehydrogenase [NAD(+)], cytoplasmic (GPD1)
2. γ-Linolenoyl-CoA + Glycerol 3-phosphate => Coenzyme A + LysoPA(18:3(6Z,9Z,12Z)/0:0); catalyst: Glycerol-3-phosphate acyltransferase (GNPAT)
3. LysoPA(18:3(6Z,9Z,12Z)/0:0) + Adrenoyl-CoA => Coenzyme A + PA(18:3(6Z,9Z,12Z)/22:4(7Z,10Z,13Z,16Z)); catalyst: 1-Acyl-sn-glycerol-3-phosphate acyltransferase (AGPAT1)
4. PA(18:3(6Z,9Z,12Z)/22:4(7Z,10Z,13Z,16Z)) + Water => DG(18:3(6Z,9Z,12Z)/22:4(7Z,10Z,13Z,16Z)/0:0) + Phosphate; catalyst: Phosphatidate phosphatase
5. DG(18:3(6Z,9Z,12Z)/22:4(7Z,10Z,13Z,16Z)/0:0) + α-Linolenoyl-CoA => TG(18:3(6Z,9Z,12Z)/22:4(7Z,10Z,13Z,16Z)/18:3(9Z,12Z,15Z)) + Coenzyme A; catalyst: Diacylglycerol O-acyltransferase

## Proteins
Glycerol-3-phosphate dehydrogenase [NAD(+)], cytoplasmic (GPD1, Q5EA88)

## Metabolites
Adrenoyl-CoA; Coenzyme A; DG(18:3(6Z,9Z,12Z)/22:4(7Z,10Z,13Z,16Z)/0:0); Dihydroxyacetone phosphate; Glycerol 3-phosphate; Hydrogen Ion; LysoPA(18:3(6Z,9Z,12Z)/0:0); NAD; NADH; PA(18:3(6Z,9Z,12Z)/22:4(7Z,10Z,13Z,16Z)); Phosphate; TG(18:3(6Z,9Z,12Z)/22:4(7Z,10Z,13Z,16Z)/18:3(9Z,12Z,15Z)); Water; α-Linolenoyl-CoA; γ-Linolenoyl-CoA

## References
PMID 16305752, PMID 16276094, PMID 11860120, PMID 19393038, PMID 11827942, PMID 12077321

Pathway: De Novo Triacylglycerol Biosynthesis TG(18:3(6Z,9Z,12Z)/22:4(7Z,10Z,13Z,16Z)/18:3(9Z,12Z,15Z)) (SMP0156978)